Novobiocin biosynthesis in Anaeromyxobacter dehalogenans (strain 2CP-1 / ATCC BAA-258)
Subsystem of Path2Models BMID000000140385, a genome-scale metabolic model of Anaeromyxobacter dehalogenans (strain 2CP-1 / ATCC BAA-258). It holds 2 reactions and 6 genes.
The model assigns no subsystems; reactions are grouped by the KEGG pathway of their KEGG reaction, so a group may be only a fragment of its pathway. Arrows are two-way because the pipeline did not curate directions.

reaction | equation | compartment | EC | gene rule | PMID
L-tyrosine:2-oxoglutarate aminotransferase | 2-oxoglutarate + L-tyrosine zwitterion <-> 3-(4-hydroxyphenyl)pyruvate + L-glutamate | intracellular | 2.6.1.1, 2.6.1.5, 2.6.1.57, 2.6.1.9 | A2cp1_0562 or A2cp1_1633 or A2cp1_2206 or A2cp1_4253 | -
Prephenate:NAD+ oxidoreductase(decarboxylating) | prephenate + NAD(+) <-> NADH(2-) + CO(2) + 3-(4-hydroxyphenyl)pyruvate | intracellular | 1.3.1.12, 1.3.1.43, 1.3.1.52 | A2cp1_0205 or MetaCyc_GH35_207_MONOMER | -

Genes: A2cp1_0562, A2cp1_1633, A2cp1_2206, A2cp1_4253, A2cp1_0205, MetaCyc_GH35_207_MONOMER